# De Novo Triacylglycerol Biosynthesis TG(18:3(9Z,12Z,15Z)/22:1(13Z)/22:5(7Z,10Z,13Z,16Z,19Z)) (SMP0075979, PW076995)

Organism: Bos taurus
Category: Metabolic

## Description
A triglyceride (TG, triacylglycerol, TAG, or triacylglyceride) is an ester derived from glycerol and three fatty acids. Triglycerides are the main constituents of body fat in humans and other animals, as well as vegetable fat. They are also present in the blood to enable the bidirectional transference of adipose fat and blood glucose from the liver, and are a major component of human skin oils (Wikipedia). De novo biosynthesis of triglycerides is also known as the phosphatidic acid pathway, and it is mainly associated with the liver and adipose tissue. All membrane-localized enzymes are coloured dark green in the image. First, dihydroxyacetone phosphate (or glycerone phosphate) from glycolysis is used by the cytosolic enzyme glycerol-3-phosphate dehydrogenase [NAD(+)] to synthesize sn-glycerol 3-phosphate. Second, the mitochondrial outer membrane enzyme glycerol-3-phosphate acyltransferase esterifies an acyl-group to the sn-1 position of sn-glycerol 3-phosphate to form 1-acyl-sn-glycerol 3-phosphate (lysophosphatidic acid or LPA). The next three steps are localized to the endoplasmic reticulum membrane. The enzyme 1-acyl-sn-glycerol-3-phosphate acyltransferase converts LPA into phosphatidic acid (1,2-diacyl-sn-glycerol 3-phosphate) by esterifying an acyl-group to the sn-2 position of the glycerol backbone. Next, magnesium-dependent phosphatidate phosphatase catalyzes the conversion of phosphatidic acid into diacylglycerol. Last, the enzyme diacylglycerol O-acyltransferase synthesizes triacylglycerol from diacylglycerol and a fatty acyl-CoA.

## Proteins
Glycerol-3-phosphate dehydrogenase [NAD(+)], cytoplasmic (GPD1, Q5EA88); Dihydroxyacetone phosphate acyltransferase (GNPAT, A4IF87); Lipin 1 (LPIN1, E1BPE8); Diacylglycerol O-acyltransferase 1 (DGAT1, Q8MK44); 1-acyl-sn-glycerol-3-phosphate acyltransferase alpha (AGPAT1, Q95JH2)

## Metabolites
Clupanodonoyl-CoA; Coenzyme A; DG(18:3(9Z,12Z,15Z)/22:1(13Z)/0:0); Dihydroxyacetone phosphate; Erucoyl-CoA; Glycerol 3-phosphate; Hydrogen Ion; LPA(18:3(9Z,12Z,15Z)/0:0); NAD; NADH; PA(18:3(9Z,12Z,15Z)/22:1(13Z)); Phosphate; TG(18:3(9Z,12Z,15Z)/22:1(13Z)/22:5(7Z,10Z,13Z,16Z,19Z)); Water; alpha-Linolenoyl-CoA

## Reactions and transport
1. NADH + Dihydroxyacetone phosphate + Hydrogen Ion => NAD + Glycerol 3-phosphate; enzyme: Glycerol-3-phosphate dehydrogenase [NAD(+)], cytoplasmic (GPD1)
2. alpha-Linolenoyl-CoA + Glycerol 3-phosphate => Coenzyme A + LPA(18:3(9Z,12Z,15Z)/0:0); enzyme: Dihydroxyacetone phosphate acyltransferase (GNPAT)
3. Transport: LPA(18:3(9Z,12Z,15Z)/0:0) [Mitochondrial Outer Membrane] => LPA(18:3(9Z,12Z,15Z)/0:0) [Endoplasmic Reticulum Membrane]
4. LPA(18:3(9Z,12Z,15Z)/0:0) + Erucoyl-CoA => Coenzyme A + PA(18:3(9Z,12Z,15Z)/22:1(13Z)); enzyme: 1-acyl-sn-glycerol-3-phosphate acyltransferase alpha (AGPAT1)
5. Water + PA(18:3(9Z,12Z,15Z)/22:1(13Z)) => DG(18:3(9Z,12Z,15Z)/22:1(13Z)/0:0) + Phosphate; enzyme: Lipin 1 (LPIN1)
6. Clupanodonoyl-CoA + DG(18:3(9Z,12Z,15Z)/22:1(13Z)/0:0) => Coenzyme A + TG(18:3(9Z,12Z,15Z)/22:1(13Z)/22:5(7Z,10Z,13Z,16Z,19Z)); enzyme: Diacylglycerol O-acyltransferase 1 (DGAT1)

## Linked pathways
Glycolysis via Dihydroxyacetone phosphate